EromaleaeSJ2008 (maureencarey/paradigm): Exchange and demand reactions
Organism: an organism or community that the file does not name
131 reactions.

Boundary reactions, cytosol, both ways: lipid; proteinSHSH; proteinSS.
Boundary reactions, extracellular space, both ways: D-Alanyl-D-alanine; L-Aspartate; Dodecanoate (n-C12:0); Phosphoethanolamine KDO(2)-lipid (A); Iron (Fe3+); Isethionic acid; Potassium; Sodium; (O16 antigen)x4 core oligosaccharide lipid A; Protoheme C34H30FeN4O4; Taurine C2H7NO3S; Tetradecanoate (n-C14:0); Urea; Zinc; H+; Cold adapted KDO(2)-lipid (A); Core oligosaccharide lipid A diphosphate; Reduced glutathione; L-Histidine; L-Lysine; Magnesium; Manganese; Molybdate; Nitrate; Octadecenoate (n-C18:1); Sulfate; Sulfoacetate; Trehalose; KDO(2)-lipid IV(A); H2O; Ergosterol; Hexadecanoate (n-C16:0); Hexadecenoate (n-C16:1); Octadecanoate (n-C18:0); L-Glutamate; D-Ribose; Zymosterol; D-Glucose; Bicarbonate; D-Xylose; Calcium; L-Arginine; D-Methionine; Fe2+; Cys Gly; L-Glutamine; Nickel; Two linked disacharide pentapeptide and tripeptide murein units (uncrosslinked, middle of chain); Phosphatidylethanolamine (18:0/18:2(9Z,12Z)); Phosphatidylethanolamine (18:1(11Z)/18:2(9Z,12Z)); Phosphatidylethanolamine (18:1(11Z)/18:3(5Z,9Z,12Z)); Phosphatidylethanolamine (18:1(9Z)/18:1(9Z)); Phosphatidylethanolamine (18:1(9Z)/18:4(5Z,9Z,12Z,15Z)); Phosphatidylglycerophosphate (1-(11Z)-octadecenoyl,2-hexadecanoyl, 18:1(11Z)/16:0); L-Cysteate; L-Methionine; Methanesulfonate; Decanoate (n-C10:0); Butanesulfonate; (enterobacterial common antigen)x4 core oligosaccharide lipid A; Ethanesulfonate; Hexanoate (n-C6:0); Core oligosaccharide lipid A; KDO(2)-lipid (A); Octanoate (n-C8:0); Tungstate; Fecosterol; Peptide; 1' Phosphoethanolamin lipidIVa; Two disacharide linked murein units, pentapeptide corsslinked tripeptide (A2pm->A2pm) (middle of chain); 1-Phosphatidyl-D-myo-inositol (1-(9Z)-octadecenoyl,2-hexadecanoyl, 18:1(9Z)/16:0); Phosphatidylethanolamine (18:0/18:1(9Z)); Phosphatidylethanolamine (18:1(9Z)/18:2(9Z,12Z)); Phosphatidylglycerol (1-(11Z)-octadecenoyl,2-hexadecanoyl, 18:1(11Z)/16:0); Phosphatidylglycerol (1-(9Z)-octadecenoyl,2-hexadecanoyl, 18:1(9Z)/16:0); Phosphatidylglycerophosphate (1-(9Z)-octadecenoyl,2-hexadecanoyl, 18:1(9Z)/16:0); Ferrichrome C24H38FeN9O11; Tetradecenoate (n-C14:1); D-Allose; 4-Amino-4-deoxy-L-arabinose modified core oligosaccharide lipid A; Episterol; Phosphatidylethanolamine (18:0/18:3(5Z,9Z,12Z)); Phosphatidylethanolamine (18:0/18:4(5Z,9Z,12Z,15Z)); Phosphatidylethanolamine (18:1(11Z)/18:1(9Z)); Phosphatidylethanolamine (18:1(11Z)/18:4(5Z,9Z,12Z,15Z)); Phosphatidylethanolamine (18:2(9Z,12Z)/18:3(5Z,9Z,12Z)); Lanosterol; 1-Phosphatidyl-D-myo-inositol (1-(11Z)-octadecenoyl,2-hexadecanoyl, 18:1(11Z)/16:0); Phosphatidylethanolamine (18:1(9Z)/18:3(5Z,9Z,12Z)); Periplasmic lipid A binding protein; 1' Phosphoethanolamin lipidIVa; 1,2-dihexadec-9-enoyl-sn-glycerol 3-phosphate; Phosphatidylethanolamine (ditetradec-7-enoyl, n-C14:1); Phosphatidylglycerol (dihexadec-9-enoyl, n-C16:1); Phosphatidylglycerophosphate (dihexadecanoyl, n-C16:0); Phosphatidylglycerophosphate (dioctadec-11-enoyl, n-C18:1); Two linked disacharide tripeptide murein units (uncrosslinked, middle of chain); Two disacharide linked murein units, tripeptide crosslinked tripeptide (A2pm->A2pm) (middle of chain); Phosphatidylglycerol (ditetradec-7-enoyl, n-C14:1); Phosphatidylglycerol (dioctadecanoyl, n-C18:0); Phosphatidylglycerophosphate (ditetradecanoyl, n-C14:0); 1,2-ditetradec-7-enoyl-sn-glycerol 3-phosphate; Heptosyl-glucosyl-heptosyl-heptosyl-kdo2-lipidA; Heptosyl-glucosyl-heptosyl-heptosyl-kdo2-lipidA (glucosediamine); 1,2-ditetradecanoyl-sn-glycerol 3-phosphate; 1,2-dihexadecanoyl-sn-glycerol 3-phosphate; Phosphatidylethanolamine (ditetradecanoyl, n-C14:0); Phosphatidylethanolamine (dihexadecanoyl, n-C16:0); Phosphatidylethanolamine (dihexadec-9enoyl, n-C16:1); Phosphatidylglycerol (dihexadecanoyl, n-C16:0); Phosphatidylglycerol (didodecanoyl, n-C12:0); Phosphatidylglycerophosphate (didodecanoyl, n-C12:0); Phosphatidylglycerol (ditetradecanoyl, n-C14:0); Phosphatidylglycerophosphate (ditetradec-7-enoyl, n-C14:1); Phosphatidylglycerol (dioctadec-11-enoyl, n-C18:1); Phosphatidylglycerophosphate (dihexadec-9-enoyl, n-C16:1); Phosphatidylglycerophosphate (dioctadecanoyl, n-C18:0); 1,2-didodecanoyl-sn-glycerol 3-phosphate; 1,2-dioctadecanoyl-sn-glycerol 3-phosphate; 1,2-dioctadec-11-enoyl-sn-glycerol 3-phosphate; Phosphatidylethanolamine (didodecanoyl, n-C12:0); Phosphatidylethanolamine (dioctadecanoyl, n-C18:0); Phosphatidylethanolamine (dioctadec-11-enoyl, n-C18:1); Adenosine 3',5'-bisphosphate; L-Valine; L-Threonine; L-Leucine.
Boundary reactions, extracellular, both ways: protein.